(-)-dehydrodiconiferyl alcohol degradation in an organism or community that the file does not name
Subsystem of 382_genome (pavan-kumar-s/community_modelling), a genome-scale metabolic model of an organism or community that the file does not name. It holds 5 reactions and 8 genes.

reaction | equation | compartment | EC | gene rule | PMID
Benzaldehyde:NAD+ oxidoreductase | H2O + NAD + Benzaldehyde ⇌ 2 H+ + NADH + Benzoate | cytosol | 1.2.1.29 | NODE_1_3634432_3632990 or NODE_1_39939_41363 or NODE_1_16420_17856 or NODE_1_1273578_1275023 or NODE_1_124088_122718 or NODE_1_2304621_2303086 | -
Gentisate aldehyde:NAD+ oxidoreductase | H2O + NAD + Gentisate aldehyde ⇌ 2 H+ + NADH + Gentisate | cytosol | 1.2.1.29 | NODE_1_3634432_3632990 or NODE_1_2304621_2303086 or NODE_1_39939_41363 or NODE_1_16420_17856 or NODE_1_1273578_1275023 or NODE_1_124088_122718 | -
4-Hydroxyphenylacetaldehyde:NAD+ oxidoreductase | H2O + NAD + 4-Hydroxyphenylacetaldehyde ⇌ 2 H+ + NADH + 4-Hydroxyphenylacetate | cytosol | 1.2.1.29 | NODE_1_3634432_3632990 or NODE_1_2304621_2303086 or NODE_1_39939_41363 or NODE_1_1273566_1275023 or NODE_1_16420_17856 or NODE_1_124088_122718 | -
3,4-Dihydroxyphenylacetaldehyde:NAD+ oxidoreductase | H2O + NAD + Protocatechuatealdehyde ⇌ 2 H+ + NADH + Homoprotocatechuate | cytosol | 1.2.1.3, 1.1.1.70 | NODE_1_2304621_2303086 or NODE_1_3634432_3632990 or NODE_1_39939_41363 or NODE_1_1273566_1275023 or NODE_1_16390_17853 or NODE_1_124088_122718 | -
p-cumic aldehyde:NAD+ oxidoreductase | H2O + NAD + Cuminaldehyde ⇌ 2 H+ + NADH + p-Cumate | cytosol | 1.2.1.29 | NODE_1_3634432_3632990 or NODE_1_2304621_2303086 or NODE_1_39939_41363 or NODE_1_16420_17856 or NODE_1_1273578_1275023 or NODE_1_124088_122718 | -

Genes: NODE_1_3634432_3632990, NODE_1_39939_41363, NODE_1_16420_17856, NODE_1_1273578_1275023, NODE_1_124088_122718, NODE_1_2304621_2303086, NODE_1_1273566_1275023, NODE_1_16390_17853